NAD biosynthesis from 2-amino-3-carboxymuconate semialdehyde in an organism or community that the file does not name
Subsystem of genome5 (anttonalberdi/metadeep), a genome-scale metabolic model of an organism or community that the file does not name. It holds 4 reactions and 5 genes.
The model file names no subsystems; reactions are grouped by the subsystem or pathway that their identifiers have in BiGG, VMH, KEGG or MetaCyc, so a group may be only a fragment of its pathway.

1. rxn02989
   2-amino-3-carboxymuconate-6-semialdehyde -> quinolinate + H2O + H+  (cytosol)

2. quinolinate phosphoribosyltransferase (decarboxylating)
   5-phospho-α-D-ribose 1-diphosphate + quinolinate + 2 H+ -> β-nicotinate D-ribonucleotide + diphosphate + CO2  (cytosol)
   Genes: NODE_5_length_343829_cov_14.104202_169

3. nicotinate-nucleotide adenylyltransferase
   β-nicotinate D-ribonucleotide + ATP + H+ -> nicotinate adenine dinucleotide + diphosphate  (cytosol)
   Genes: NODE_109_length_82086_cov_13.291512_38

4. glutamine-dependent NAD(+) synthetase
   ATP + nicotinate adenine dinucleotide + L-glutamine + H2O -> H+ + L-glutamate + AMP + diphosphate + NAD+  (cytosol)
   Genes: (NODE_19_length_172691_cov_13.064089_58) or (NODE_5_length_343829_cov_14.104202_158) or (NODE_2_length_382724_cov_13.584793_278)